iECIAI39_1322 (pascalaldo/bigg_models_data): Histidine metabolism
Organism: an organism or community that the file does not name
14 reactions and 13 genes.
The model file names no subsystems; reactions are grouped by the subsystem or pathway that their identifiers have in BiGG, VMH, KEGG or MetaCyc, so a group may be only a fragment of its pathway.

reaction | equation | compartment | EC | gene rule | PMID
phosphoribosylpyrophosphate synthetase | ATP + alpha-D-Ribose 5-phosphate <=> AMP + H+ + 5-Phospho-alpha-D-ribose 1-diphosphate | cytosol | 2.7.6.1 | ECIAI39_1543 | -
ATP phosphoribosyltransferase | ATP + 5-Phospho-alpha-D-ribose 1-diphosphate => Diphosphate + 1-(5-Phosphoribosyl)-ATP | cytosol | 2.4.2.17 | ECIAI39_0999 | -
phosphoribosyl-ATP pyrophosphatase | H2O + 1-(5-Phosphoribosyl)-ATP => H+ + Diphosphate + 1-(5-Phosphoribosyl)-AMP | cytosol | 3.6.1.31 | ECIAI39_0992 | -
phosphoribosyl-AMP cyclohydrolase | H2O + 1-(5-Phosphoribosyl)-AMP => 1-(5-Phosphoribosyl)-5-[(5-phosphoribosylamino)methylideneamino]imidazole-4-carboxamide | cytosol | 3.5.4.19 | ECIAI39_0992 | -
1-(5-phosphoribosyl)-5-[(5-phosphoribosylamino)methylideneamino)imidazole-4-carboxamide isomerase | 1-(5-Phosphoribosyl)-5-[(5-phosphoribosylamino)methylideneamino]imidazole-4-carboxamide <=> 5-[(5-phospho-1-deoxyribulos-1-ylamino)methylideneamino]-1-(5-phosphoribosyl)imidazole-4-carboxamide | cytosol | 5.3.1.16 | ECIAI39_0994 | -
Imidazole-glycerol-3-phosphate synthase | L-Glutamine + 5-[(5-phospho-1-deoxyribulos-1-ylamino)methylideneamino]-1-(5-phosphoribosyl)imidazole-4-carboxamide => 5-Amino-1-(5-Phospho-D-ribosyl)imidazole-4-carboxamide + D-erythro-1-(Imidazol-4-yl)glycerol 3-phosphate + L-Glutamate + H+ | cytosol | 2.4.2.-, 4.1.3.-, 4.3.2. | ECIAI39_0995 and ECIAI39_0993 | -
imidazoleglycerol-phosphate dehydratase | D-erythro-1-(Imidazol-4-yl)glycerol 3-phosphate => H2O + 3-(Imidazol-4-yl)-2-oxopropyl phosphate | cytosol | 4.2.1.19 | ECIAI39_0996 | -
histidinol-phosphate transaminase | L-Glutamate + 3-(Imidazol-4-yl)-2-oxopropyl phosphate => 2-Oxoglutarate + L-Histidinol phosphate | cytosol | 2.6.1.9 | ECIAI39_0997 | -
histidinol-phosphatase | H2O + L-Histidinol phosphate => L-Histidinol + Phosphate | cytosol | 3.1.3.15 | ECIAI39_0996 | -
histidinol dehydrogenase | H2O + L-Histidinol + 2 NAD+ => 3 H+ + L-Histidine + 2 NADH | cytosol | 1.1.1.23 | ECIAI39_0998 | -
histidase | L-Histidine => Ammonium + Urocanate | cytosol | - | ECIAI39_0694 | -
urocanase | H2O + Urocanate => 4-Imidazolone-5-propanoate | cytosol | 4.2.1.49 | ECIAI39_0688 | -
imidazolonepropionase | 4-Imidazolone-5-propanoate + H2O => N-Formimidoyl-L-glutamate + H+ | cytosol | 3.5.2, 3.5.2.7 | ECIAI39_0691 | -
formimidoylglutamase | N-Formimidoyl-L-glutamate + H2O + H+ => Formamide + L-Glutamate | cytosol | 3.5.3.8 | ECIAI39_0692 | -